One subsystem of 504_or_mb1_mdr_rdr_dp_mb2_lib_bz_fix (JorgeAEP/JorgeEspejel_MasterThesis), a genome-scale metabolic model of an organism or community that the file does not name: 55 reactions and 23 genes.
The model file names no subsystems; reactions are grouped by the subsystem or pathway that their identifiers have in BiGG, VMH, KEGG or MetaCyc, so a group may be only a fragment of its pathway.

reaction | equation | compartment | EC | gene rule | PMID
Acyl-CoA dehydrogenase (octadecanoyl-CoA) | FAD + Stearoyl-CoA (n-C18:0CoA) <=> FADH2 + Trans-Octadec-2-enoyl-CoA | cytosol | - | BJFLDI_03088 or BJFLDI_03517 or BJFLDI_04238 or BJFLDI_05131 or BJFLDI_05522 | -
3-cis-2-trans-enoyl-CoA isomerase | Octadecenoyl-CoA (n-C18:1CoA) <=> Trans-Octadec-2-enoyl-CoA | cytosol | 5.3.3.8 | BJFLDI_04237 | -
3-hydroxyacyl-CoA dehydratase (3-hydroxyoctadecanoyl-CoA) | (S)-3-Hydroxyoctadecanoyl-CoA <=> H2O + Trans-Octadec-2-enoyl-CoA | cytosol | 4.2.1.134, 4.2.1.17 | BJFLDI_03318 or BJFLDI_04237 | -
3-cis-2-trans-enoyl-CoA isomerase | Tetradecenoyl-CoA (n-C14:1CoA) <=> Trans-Tetradec-2-enoyl-CoA | cytosol | 5.3.3.8 | BJFLDI_04237 | -
Acyl-CoA dehydrogenase (tetradecanoyl-CoA) | FAD + Tetradecanoyl-CoA (n-C14:0CoA) <=> FADH2 + Trans-Tetradec-2-enoyl-CoA | cytosol | 1.3.3.6, 1.3.8.7, 1.3.8.8, 1.3.8.9, 1.3.99.-, 1.3.99.3 | BJFLDI_03517 or BJFLDI_04062 or BJFLDI_04238 or BJFLDI_05131 or BJFLDI_05135 or BJFLDI_05522 | -
3-hydroxyacyl-CoA dehydratase (3-hydroxytetradecanoyl-CoA) | (S)-3-Hydroxytetradecanoyl-CoA <=> H2O + Trans-Tetradec-2-enoyl-CoA | cytosol | 4.2.1.17, 4.2.1.74 | BJFLDI_03318 or BJFLDI_04237 | -
3-cis-2-trans-enoyl-CoA isomerase | Hexadecenoyl-CoA (n-C16:1CoA) <=> Trans-Hexadec-2-enoyl-CoA | cytosol | 5.3.3.8 | BJFLDI_04237 | -
Acyl-CoA dehydrogenase (hexadecanoyl-CoA) | FAD + Palmitoyl-CoA (n-C16:0CoA) <=> FADH2 + Trans-Hexadec-2-enoyl-CoA | cytosol | 1.3.3.6, 1.3.8.7, 1.3.8.8, 1.3.8.9, 1.3.99.-, 1.3.99.3 | BJFLDI_03088 or BJFLDI_03517 or BJFLDI_04238 or BJFLDI_05131 or BJFLDI_05522 | -
3-hydroxyacyl-CoA dehydratase (3-hydroxyhexadecanoyl-CoA) | (S)-3-Hydroxyhexadecanoyl-CoA <=> H2O + Trans-Hexadec-2-enoyl-CoA | cytosol | 4.2.1.17, 4.2.1.74 | BJFLDI_03318 or BJFLDI_04237 | -
3-hydroxyacyl-CoA dehydrogenase (3-oxooctadecanoyl-CoA) | (S)-3-Hydroxyoctadecanoyl-CoA + NAD+ => 3-Oxooctadecanoyl-CoA + H+ + NADH | cytosol | 1.1.1.35 | BJFLDI_03318 | -
Acetyl-CoA acyltransferase (hexadecanoyl-CoA), (r) | 3-Oxooctadecanoyl-CoA + CoA <=> Acetyl-CoA + Palmitoyl-CoA (n-C16:0CoA) | cytosol | - | BJFLDI_02386 or BJFLDI_03740 | -
Acetyl-CoA C-acetyltransferase | 2 Acetyl-CoA <=> Acetoacetyl-CoA + CoA | cytosol | 2.3.1.9 | BJFLDI_01676 or BJFLDI_02386 or BJFLDI_02651 or BJFLDI_03091 or BJFLDI_03740 or BJFLDI_05523 | -
3-hydroxyacyl-CoA dehydrogenase (acetoacetyl-CoA) | Acetoacetyl-CoA + H+ + NADH <=> (S)-3-Hydroxybutanoyl-CoA + NAD+ | cytosol | 1.1.1.35 | BJFLDI_04228 | -
3-hydroxyacyl-CoA dehydratase (3-hydroxybutanoyl-CoA) | (S)-3-Hydroxybutanoyl-CoA <=> Crotonoyl-CoA + H2O | cytosol | 4.2.1.150, 4.2.1.17, 4.2.1.55 | BJFLDI_03318 or BJFLDI_04237 | -
Acyl-CoA dehydrogenase (butanoyl-CoA) | Crotonoyl-CoA + FADH2 => Butanoyl-CoA + FAD | cytosol | - | BJFLDI_04238 | -
Acetyl-CoA C-acyltransferase (butanoyl-CoA) (r) | Acetyl-CoA + Butanoyl-CoA <=> 3-Oxohexanoyl-CoA + CoA | cytosol | 2.3.1.16, 2.3.1.9 | BJFLDI_03091 or BJFLDI_03740 | -
3-ketoacyl-CoA thiolase | 3-Oxohexanoyl-CoA + CoA => Acetyl-CoA + Butanoyl-CoA | cytosol | - | BJFLDI_02386 | -
Acetyl-CoA C-acyltransferase (hexanoyl-CoA) (r) | Acetyl-CoA + Hexanoyl-CoA (n-C6:0CoA) <=> 3-Oxooctanoyl-CoA + CoA | cytosol | 2.3.1.9 | BJFLDI_03091 or BJFLDI_03740 | -
3-ketoacyl-CoA thiolase | 3-Oxooctanoyl-CoA + CoA => Acetyl-CoA + Hexanoyl-CoA (n-C6:0CoA) | cytosol | - | BJFLDI_02386 | -
Acetyl-CoA C-acyltransferase (octanoyl-CoA) (r) | Acetyl-CoA + Octanoyl-CoA (n-C8:0CoA) <=> 3-Oxodecanoyl-CoA + CoA | cytosol | 2.3.1.16, 2.3.1.9 | BJFLDI_03091 or BJFLDI_03740 | -
3-ketoacyl-CoA thiolase | 3-Oxodecanoyl-CoA + CoA => Acetyl-CoA + Octanoyl-CoA (n-C8:0CoA) | cytosol | - | BJFLDI_02386 | -
Acetyl-CoA C-acyltransferase (decanoyl-CoA) (r) | Acetyl-CoA + Decanoyl-CoA (n-C10:0CoA) <=> 3-Oxododecanoyl-CoA + CoA | cytosol | 2.3.1.9 | BJFLDI_03091 or BJFLDI_03740 | -
3-ketoacyl-CoA thiolase | 3-Oxododecanoyl-CoA + CoA => Acetyl-CoA + Decanoyl-CoA (n-C10:0CoA) | cytosol | - | BJFLDI_02386 | -
Acetyl-CoA C-acyltransferase (dodecanoyl-CoA) (r) | Acetyl-CoA + Dodecanoyl-CoA (n-C12:0CoA) <=> 3-Oxotetradecanoyl-CoA + CoA | cytosol | 2.3.1.16, 2.3.1.9 | BJFLDI_03740 | -
3-ketoacyl-CoA thiolase | 3-Oxotetradecanoyl-CoA + CoA => Acetyl-CoA + Dodecanoyl-CoA (n-C12:0CoA) | cytosol | - | BJFLDI_02386 | -
Acetyl-CoA C-acyltransferase (tetradecanoyl-CoA) (r) | Acetyl-CoA + Tetradecanoyl-CoA (n-C14:0CoA) <=> 3-Oxohexadecanoyl-CoA + CoA | cytosol | 2.3.1.155, 2.3.1.16, 2.3.1.9 | BJFLDI_03091 or BJFLDI_03740 | -
3-ketoacyl-CoA thiolase | 3-Oxohexadecanoyl-CoA + CoA => Acetyl-CoA + Tetradecanoyl-CoA (n-C14:0CoA) | cytosol | - | BJFLDI_02386 | -
Acetyl-CoA carboxylase | Acetyl-CoA + ATP + Bicarbonate => ADP + H+ + Malonyl CoA + Phosphate | cytosol | 6.4.1.2 | (BJFLDI_00864 and BJFLDI_01579 and BJFLDI_04874) or (BJFLDI_01578 and BJFLDI_01579 and BJFLDI_04874) or (BJFLDI_00864 and BJFLDI_01578 and BJFLDI_01579 and BJFLDI_04874) | -
Acetyl-CoA:oxalate CoA-transferase | Acetyl-CoA + Oxalate <=> Acetate + Oxalyl-CoA | cytosol | - | BJFLDI_04056 | -
Acetyl-CoA C-acyltransferase (3-oxovaleryl-CoA) | Acetyl-CoA + Propanoyl-CoA <=> 3-Ocopentanoyl-CoA + CoA | cytosol | - | BJFLDI_02386 or BJFLDI_03740 | -
3-hydroxyacyl-CoA dehydrogenase (3-hydroxyacyl-CoA dehydrogenase (3-oxovaleryl-CoA)) | 3-Ocopentanoyl-CoA + H+ + NADH <=> 3-Hydroxypentoyl-CoA + NAD+ | cytosol | - | BJFLDI_04228 | -
3-hydroxyacyl-CoA dehydratase (3-hydroxypentanoyl-CoA) | 3-Hydroxypentoyl-CoA <=> H2O + Pent-2-enoyl-CoA | cytosol | - | BJFLDI_03318 or BJFLDI_04237 | -
3-hydroxyacyl-CoA dehydrogenase (3-oxohexadecanoyl-CoA) | 3-Oxohexadecanoyl-CoA + H+ + NADH <=> (S)-3-Hydroxyhexadecanoyl-CoA + NAD+ | cytosol | 1.1.1.211, 1.1.1.35 | BJFLDI_03089 | -
3-hydroxyacyl-CoA dehydrogenase (3-oxohexadecanoyl-CoA) | (S)-3-Hydroxyhexadecanoyl-CoA + NAD+ => 3-Oxohexadecanoyl-CoA + H+ + NADH | cytosol | 1.1.1.211, 1.1.1.35 | BJFLDI_04228 | -
Acyl-CoA dehydrogenase (dodecanoyl-CoA) | Dodecanoyl-CoA (n-C12:0CoA) + FAD <=> Trans-Dodec-2-enoyl-CoA + FADH2 | cytosol | 1.3.3.6, 1.3.8.7, 1.3.8.8, 1.3.99.-, 1.3.99.3 | BJFLDI_03517 or BJFLDI_04062 or BJFLDI_04238 or BJFLDI_05131 or BJFLDI_05135 or BJFLDI_05522 | -
3-hydroxyacyl-CoA dehydratase (3-hydroxydodecanoyl-CoA) | (S)-3-Hydroxydodecanoyl-CoA <=> Trans-Dodec-2-enoyl-CoA + H2O | cytosol | 4.2.1.17, 4.2.1.74 | BJFLDI_03318 or BJFLDI_04237 | -
3-hydroxyacyl-CoA dehydrogenase (3-oxotetradecanoyl-CoA) | 3-Oxotetradecanoyl-CoA + H+ + NADH <=> (S)-3-Hydroxytetradecanoyl-CoA + NAD+ | cytosol | 1.1.1.211, 1.1.1.35 | BJFLDI_03089 | -
3-hydroxyacyl-CoA dehydrogenase (3-oxotetradecanoyl-CoA) | (S)-3-Hydroxytetradecanoyl-CoA + NAD+ => 3-Oxotetradecanoyl-CoA + H+ + NADH | cytosol | 1.1.1.211, 1.1.1.35 | BJFLDI_04228 | -
Acyl-CoA dehydrogenase (decanoyl-CoA) | Decanoyl-CoA (n-C10:0CoA) + FAD <=> Trans-Dec-2-enoyl-CoA + FADH2 | cytosol | 1.3.99.3 | BJFLDI_03517 or BJFLDI_04062 or BJFLDI_04238 or BJFLDI_05131 or BJFLDI_05135 or BJFLDI_05522 | -
3-hydroxyacyl-CoA dehydratase (3-hydroxydecanoyl-CoA) | (S)-3-Hydroxydecanoyl-CoA <=> Trans-Dec-2-enoyl-CoA + H2O | cytosol | 4.2.1.17, 4.2.1.74 | BJFLDI_03318 or BJFLDI_04237 | -
3-hydroxyacyl-CoA dehydrogenase (3-oxododecanoyl-CoA) | 3-Oxododecanoyl-CoA + H+ + NADH <=> (S)-3-Hydroxydodecanoyl-CoA + NAD+ | cytosol | 1.1.1.211, 1.1.1.35 | BJFLDI_03089 | -
3-hydroxyacyl-CoA dehydrogenase (3-oxododecanoyl-CoA) | (S)-3-Hydroxydodecanoyl-CoA + NAD+ => 3-Oxododecanoyl-CoA + H+ + NADH | cytosol | 1.1.1.211, 1.1.1.35 | BJFLDI_04228 | -
Acyl-CoA dehydrogenase (octanoyl-CoA) | FAD + Octanoyl-CoA (n-C8:0CoA) <=> FADH2 + Trans-Oct-2-enoyl-CoA | cytosol | 1.3.3.6, 1.3.8.7, 1.3.8.8, 1.3.99.-, 1.3.99.3 | BJFLDI_03517 or BJFLDI_04062 or BJFLDI_04238 or BJFLDI_05131 or BJFLDI_05522 | -
3-hydroxyacyl-CoA dehydratase (3-hydroxyoctanoyl-CoA) | (S)-3-Hydroxyoctanoyl-CoA <=> H2O + Trans-Oct-2-enoyl-CoA | cytosol | 4.2.1.17, 4.2.1.74 | BJFLDI_03318 or BJFLDI_04237 | -
3-hydroxyacyl-CoA dehydrogenase (3-oxodecanoyl-CoA) | 3-Oxodecanoyl-CoA + H+ + NADH <=> (S)-3-Hydroxydecanoyl-CoA + NAD+ | cytosol | 1.1.1.211, 1.1.1.35 | BJFLDI_03089 | -
3-hydroxyacyl-CoA dehydrogenase (3-oxodecanoyl-CoA) | (S)-3-Hydroxydecanoyl-CoA + NAD+ => 3-Oxodecanoyl-CoA + H+ + NADH | cytosol | 1.1.1.211, 1.1.1.35 | BJFLDI_04228 | -
Acyl-CoA dehydrogenase (hexanoyl-CoA) | FAD + Hexanoyl-CoA (n-C6:0CoA) <=> FADH2 + Trans-Hex-2-enoyl-CoA | cytosol | 1.3.99.3 | BJFLDI_02388 or BJFLDI_03517 or BJFLDI_04062 or BJFLDI_04238 or BJFLDI_05131 or BJFLDI_05522 | -
3-hydroxyacyl-CoA dehydratase (3-hydroxyhexanoyl-CoA) | (S)-3-Hydroxyhexanoyl-CoA <=> H2O + Trans-Hex-2-enoyl-CoA | cytosol | 4.2.1.17, 4.2.1.74 | BJFLDI_03318 or BJFLDI_04237 | -
3-hydroxyacyl-CoA dehydrogenase (3-oxooctanoyl-CoA) | 3-Oxooctanoyl-CoA + H+ + NADH <=> (S)-3-Hydroxyoctanoyl-CoA + NAD+ | cytosol | 1.1.1.211, 1.1.1.35 | BJFLDI_03089 | -
3-hydroxyacyl-CoA dehydrogenase (3-oxooctanoyl-CoA) | (S)-3-Hydroxyoctanoyl-CoA + NAD+ => 3-Oxooctanoyl-CoA + H+ + NADH | cytosol | 1.1.1.211, 1.1.1.35 | BJFLDI_04228 | -
Acyl-CoA dehydrogenase (butanoyl-CoA) | Butanoyl-CoA + FAD => Crotonoyl-CoA + FADH2 | cytosol | 1.3.3.6, 1.3.8.1, 1.3.8.7, 1.3.99.-, 1.3.99.3 | BJFLDI_02388 or BJFLDI_03517 or BJFLDI_04238 or BJFLDI_05131 or BJFLDI_05522 | -
3-hydroxyacyl-CoA dehydrogenase (3-oxohexanoyl-CoA) | 3-Oxohexanoyl-CoA + H+ + NADH <=> (S)-3-Hydroxyhexanoyl-CoA + NAD+ | cytosol | 1.1.1.211, 1.1.1.35 | BJFLDI_03089 | -
3-hydroxyacyl-CoA dehydrogenase (3-oxohexanoyl-CoA) | (S)-3-Hydroxyhexanoyl-CoA + NAD+ => 3-Oxohexanoyl-CoA + H+ + NADH | cytosol | 1.1.1.211, 1.1.1.35 | BJFLDI_04228 | -
3-hydroxyacyl-CoA dehydrogenase (acetoacetyl-CoA) | (S)-3-Hydroxybutanoyl-CoA + NAD+ => Acetoacetyl-CoA + H+ + NADH | cytosol | 1.1.1.35 | BJFLDI_04228 | -
3-ketoacyl-CoA thiolase | Acetoacetyl-CoA + CoA => 2 Acetyl-CoA | cytosol | 2.3.1.9 | BJFLDI_02386 | -

Genes: BJFLDI_02386, BJFLDI_01676, BJFLDI_02651, BJFLDI_03091, BJFLDI_03740, BJFLDI_05523, BJFLDI_00864, BJFLDI_01579, BJFLDI_04874, BJFLDI_01578, BJFLDI_02388, BJFLDI_03517, BJFLDI_04238, BJFLDI_05131, BJFLDI_05522, BJFLDI_04062, BJFLDI_05135, BJFLDI_03088, BJFLDI_04056, BJFLDI_04237, BJFLDI_03318, BJFLDI_04228, BJFLDI_03089

Subsystem: Membrane Lipid Metabolism